One subsystem of AGORA2 Staphylococcus aureus M1521, a genome-scale metabolic model of Staphylococcus aureus M1521, version 2.01: 11 reactions and 3 genes.

reaction | equation | compartment | EC | gene rule | PMID
Cobinamide adenyltransferase | ATP + Cobinamide + H+ ⇌ Adenosyl cobinamide + triphosphate(5-) | cytosol | 2.5.1.17 | - | -
Adenosyl cobinamide kinase | Adenosyl cobinamide + ATP → Adenosyl cobinamide phosphate + ADP + H+ | cytosol | 2.7.1.156 | - | -
Adenosyl cobinamide phosphate guanyltransferase | Adenosyl cobinamide phosphate + GTP + H+ → Adenosine-GDP-cobinamide + Diphosphate | cytosol | 2.7.1.156 | - | -
Adenosylcobalamin 5-phosphate synthase | Adenosine-GDP-cobinamide + N1-(alpha-D-ribosyl)-5,6-dimethylbenzimidazole → Adenosylcobalamin + GMP + H+ | cytosol | 3.1.3.73 | - | -
cob(I)alamin adenosyltransferase | ATP + Cob(I)alamin + H+ ⇌ Adenosylcobalamin + triphosphate(5-) | cytosol | 2.5.1.17 | - | -
Oxygen Independent coproporphyrinogen-III oxidase | 2 S-Adenosyl-L-methionine + Coproporphyrinogen III → 2 CO2 + 2 5-Deoxyadenosine + 2 L-methionine + Protoporphyrinogen IX | cytosol | 1.3.99.22 | - | -
alpha-ribazole 5-phosphate phosphatase | N1-(5-Phospho-alpha-D-ribosyl)-5,6-dimethylbenzimidazole + H2O → phosphate + N1-(alpha-D-ribosyl)-5,6-dimethylbenzimidazole | cytosol | 3.1.3.- | - | -
S adenosyl L methionine uroporphyrinogen III C methyltransferase | S-Adenosyl-L-methionine + Uroporphyrinogen III ⇌ S-Adenosyl-L-homocysteine + H+ + Precorrin 1 | cytosol | - | UEE_RS13950 | -
S adenosyl L methionine precorrin 1 C methyltransferase | S-Adenosyl-L-methionine + Precorrin 1 ⇌ S-Adenosyl-L-homocysteine + dihydrosirohydrochlorin | cytosol | - | UEE_RS13950 | -
sirohydrochlorin dehydrogenase (NAD) | dihydrosirohydrochlorin + NAD+ → H+ + NADH + sirohydrochlorin | cytosol | 1.3.1.76, 2.1.1.107 | 1158499.3.1967_2.peg or 1158499.3.2182_1.peg | -
sirohydrochlorin ferrochelatase | Fe2+ + sirohydrochlorin → 3 H+ + Siroheme | cytosol | 2.1.1.107, 1.3.1.76, 4.99.1.4 | - | -

Genes: UEE_RS13950, 1158499.3.1967_2.peg, 1158499.3.2182_1.peg

Subsystem: Vitamin B12 metabolism